One subsystem of AGORA2 Providencia stuartii ATCC 25827, a genome-scale metabolic model of Providencia stuartii ATCC 25827, version 2.01: 19 reactions and 26 genes.
Reactions are grouped by the subsystem they have in other AGORA2 strains.

1. aldehyde dehydrogenase (aminoacetaldehyde, nad[c]), EC 1.2.1.3
   Aminoacetaldehyde + Water + Nicotinamide adenine dinucleotide ⇌ Glycine + 2 proton + Nicotinamide adenine dinucleotide - reduced  (cytoplasm)
   Genes: 471874.6.peg.1371 or 471874.6.peg.1596

2. acetaldehyde dehydrogenase (acetylating), EC 1.2.1.10
   Acetaldehyde + Coenzyme A + Nicotinamide adenine dinucleotide ⇌ Acetyl-CoA + proton + Nicotinamide adenine dinucleotide - reduced  (cytoplasm)
   Genes: 471874.6.peg.1913

3. Acetyl-CoA:carbon-dioxide ligase (ADP-forming), EC 6.4.1.2
   Acetyl-CoA + Carboxybiotin-carboxyl-carrier protein → Holocarboxylase (biotin covalent bound to Lys residue of apoC) + Malonyl-CoA  (cytoplasm)
   Genes: (471874.6.peg.1742 and 471874.6.peg.2278) or (471874.6.peg.2278 and 471874.6.peg.428)

4. phosphotransacetylase, EC 2.3.1.8
   Acetyl-CoA + hydrogenphosphate ⇌ Acetyl phosphate + Coenzyme A  (cytoplasm)
   Genes: 471874.6.peg.2265

5. acetate kinase, EC 2.7.2.1
   Acetate + ATP ⇌ Acetyl phosphate + ADP  (cytoplasm)
   Genes: 471874.6.peg.2264

6. acylphosphatase (2), EC 3.6.1.7
   Acetyl phosphate + Water → Acetate + proton + hydrogenphosphate  (cytoplasm)
   Genes: 471874.6.peg.1023

7. 2-Oxogluterate synthase, EC 1.2.4.2, 1.8.1.4, 2.3.1.61
   Carbon dioxide + Nicotinamide adenine dinucleotide - reduced + Succinyl-CoA → 2-Oxoglutarate + Coenzyme A + Nicotinamide adenine dinucleotide  (cytoplasm)
   Genes: 471874.6.peg.791 and 471874.6.peg.792

8. alcohol dehydrogenase (glycerol), EC 1.1.1.1
   D-Glyceraldehyde + proton + Nicotinamide adenine dinucleotide - reduced ⇌ Glycerol + Nicotinamide adenine dinucleotide  (cytoplasm)
   Genes: 471874.6.peg.1913

9. Malic Enzyme (NADP), EC 1.1.1.40
   L-malate + Nicotinamide adenine dinucleotide phosphate → Carbon dioxide + Nicotinamide adenine dinucleotide phosphate - reduced + Pyruvate  (cytoplasm)
   Genes: 471874.6.peg.1996

10. D-Lactate Dehydrogenase, EC 1.1.1.28
   D-lactate + Nicotinamide adenine dinucleotide ⇌ proton + Nicotinamide adenine dinucleotide - reduced + Pyruvate  (cytoplasm)
   Genes: 471874.6.peg.1663 or 471874.6.peg.2129

11. pyruvate formate lyase, EC 2.3.1.54
   Coenzyme A + Pyruvate → Acetyl-CoA + Formate  (cytoplasm)
   Genes: 471874.6.peg.2410 or (471874.6.peg.959 and 471874.6.peg.960)

12. pyruvate oxidase, EC 1.2.2.2
   Water + Pyruvate + Ubiquinone-8 → Acetate + Carbon dioxide + Ubiquinol-8  (cytoplasm)
   Genes: 471874.6.peg.2967 or 471874.6.peg.4129

13. phosphoenolpyruvate carboxylase, reversible, EC 4.1.1.31
   proton + Oxaloacetate + hydrogenphosphate ⇌ Carbon dioxide + Water + Phosphoenolpyruvate  (cytoplasm)
   Genes: 471874.6.peg.3304

14. Dihydroxyacetone phosphotransferase, EC 2.7.1.121
   glycerone + Phosphoenolpyruvate → Dihydroxyacetone phosphate + Pyruvate  (cytoplasm)
   Genes: 471874.6.peg.2747 or 471874.6.peg.2747 or 471874.6.peg.2747 or 471874.6.peg.2747 or (471874.6.peg.3698 and 471874.6.peg.3699)

15. Methylglyoxal Synthase, EC 4.2.3.3
   Dihydroxyacetone phosphate → methylglyoxal + hydrogenphosphate  (cytoplasm)
   Genes: 471874.6.peg.1020

16. Lactoylglutathione Lyase, EC 4.4.1.5
   Reduced glutathione + methylglyoxal → (R)-S-lactoylglutathionate(1-)  (cytoplasm)
   Genes: 471874.6.peg.1492

17. Hydroxyacylglutathione Hydrolase, EC 3.1.2.6
   Water + (R)-S-lactoylglutathionate(1-) → Reduced glutathione + proton + D-lactate  (cytoplasm)
   Genes: 471874.6.peg.4181

18. D-Lactate dehydrogenase irreversible, EC 1.1.2.4, 1.1.2.5
   2 Ferricytochrome c + D-lactate → 2 Ferrocytochrome C + 2 proton + Pyruvate  (cytoplasm)
   Genes: 471874.6.peg.1663 or 471874.6.peg.2129

19. D-lactate dehydrogenase, EC 1.1.2.4
   D-lactate + Ubiquinone-8 → Pyruvate + Ubiquinol-8  (cytoplasm)
   Genes: 471874.6.peg.1663 or 471874.6.peg.2129

Genes: 471874.6.peg.1371, 471874.6.peg.1596, 471874.6.peg.1913, 471874.6.peg.1742, 471874.6.peg.2278, 471874.6.peg.428, 471874.6.peg.2264, 471874.6.peg.1023, 471874.6.peg.791, 471874.6.peg.792, 471874.6.peg.2747, 471874.6.peg.3698, 471874.6.peg.3699, 471874.6.peg.1663, 471874.6.peg.2129, 471874.6.peg.4181, 471874.6.peg.1492, 471874.6.peg.1996, 471874.6.peg.1020, 471874.6.peg.2410, 471874.6.peg.959, 471874.6.peg.960, 471874.6.peg.2967, 471874.6.peg.4129, 471874.6.peg.3304, 471874.6.peg.2265

Subsystem: Pyruvate metabolism